AGORA2 Streptococcus pneumoniae SPN072838: Peptide metabolism
Organism: Streptococcus pneumoniae SPN072838
18 reactions and 2 genes.

1. Hydrolysis of L-alanyl-L-aspartate (ALAASP1c), EC 3.4.11.23
   L-alanyl-L-aspartate + H2O <-> L-alanine + L-aspartate  (cytosol)
   Genes: SPN072838_RS08360 or SPN072838_RS05795

2. Hydrolysis of L-alanyl-L-glutamine (ALAGLN1c), EC 3.4.11.23
   L-alanyl-L-glutamine + H2O <-> L-alanine + L-glutamine  (cytosol)
   Genes: SPN072838_RS08360 or SPN072838_RS05795

3. Hydrolysis of L-alanyl-L-glutamate (ALAGLU1c), EC 3.4.11.23
   L-alanyl-L-glutamate + H2O <-> L-alanine + L-glutamate  (cytosol)
   Genes: SPN072838_RS08360 or SPN072838_RS05795

4. Hydrolysis of L-alanylglycine (ALAGLY1c), EC 3.4.11.23
   L-alanylglycine + H2O <-> L-alanine + Glycine  (cytosol)
   Genes: SPN072838_RS08360 or SPN072838_RS05795

5. Hydrolysis of L-alanyl-L-histidine (ALAHIS1c), EC 3.4.11.23
   L-alanyl-L-histidine + H2O <-> L-alanine + L-histidine  (cytosol)
   Genes: SPN072838_RS08360 or SPN072838_RS05795

6. Hydrolysis of L-alanyl-L-leucine (ALALEU1c), EC 3.4.11.23
   L-alanyl-L-leucine + H2O <-> L-alanine + L-leucine  (cytosol)
   Genes: SPN072838_RS08360 or SPN072838_RS05795

7. Hydrolysis of L-alanyl-L-threonine (ALATHR1c), EC 3.4.11.23
   L-alanyl-L-threonine + H2O <-> L-alanine + L-threonine  (cytosol)
   Genes: SPN072838_RS08360 or SPN072838_RS05795

8. Hydrolysis of L-methionyl-L-alanine (METALA1c), EC 3.4.11.23
   H2O + L-methionyl-L-alanine <-> L-alanine + L-methionine  (cytosol)
   Genes: SPN072838_RS08360 or SPN072838_RS05795

9. Hydrolysis of Glycyl-L-methionine (GLYMET1c), EC 3.4.11.23
   Glycyl-L-methionine + H2O <-> Glycine + L-methionine  (cytosol)
   Genes: SPN072838_RS08360 or SPN072838_RS05795

10. Hydrolysis of Glycyl-L-asparagine (GLYASN1c), EC 3.4.11.23
   Glycyl-L-asparagine + H2O <-> L-asparagine + Glycine  (cytosol)
   Genes: SPN072838_RS08360 or SPN072838_RS05795

11. Hydrolysis of Glycyl-L-aspartate (GLYASP1c), EC 3.4.11.23
   Glycyl-L-aspartate + H2O <-> L-aspartate + Glycine  (cytosol)
   Genes: SPN072838_RS08360 or SPN072838_RS05795

12. Hydrolysis of Glycyl-L-glutamine (GLYGLN1c), EC 3.4.11.23
   Glycyl-L-glutamine + H2O <-> L-glutamine + Glycine  (cytosol)
   Genes: SPN072838_RS08360 or SPN072838_RS05795

13. Hydrolysis of Glycyl-L-glutamate (GLYGLU1c), EC 3.4.11.23
   Glycyl-L-glutamate + H2O <-> L-glutamate + Glycine  (cytosol)
   Genes: SPN072838_RS08360 or SPN072838_RS05795

14. Hydrolysis of Glycylleucine (GLYLEUHYDROc), EC 3.4.11.2
   Glycylleucine + H2O <-> Glycine + L-leucine  (cytosol)
   Genes: SPN072838_RS08360 or SPN072838_RS05795

15. Hydrolysis of Glycylphenylalanine (GLYPHEHYc), EC 3.4.11.2
   Glycylphenylalanine + H2O <-> Glycine + L-phenylalanine  (cytosol)
   Genes: SPN072838_RS08360 or SPN072838_RS05795

16. Hydrolysis of Prolylglycine (GLYPROPRO1c), EC 3.4.13.18
   Glycylproline + H2O <-> Glycine + L-proline  (cytosol)
   Genes: SPN072838_RS08360 or SPN072838_RS05795

17. Hydrolysis of Glycyl-L-tyrosine (GLYTYR1c), EC 3.4.11.23
   Glycyl-L-tyrosine + H2O <-> Glycine + L-tyrosine  (cytosol)
   Genes: SPN072838_RS08360 or SPN072838_RS05795

18. Gly-Cys aminopeptidase (AMPTASEGC)
   Gly-Cys + H2O -> L-cysteine + Glycine  (cytosol)
   Genes: SPN072838_RS08360 or SPN072838_RS05795